One subsystem of P3_B3 (Mvgnu/glyclact), a genome-scale metabolic model of an organism or community that the file does not name: 13 reactions and 22 genes.
The model file names no subsystems; reactions are grouped by the subsystem or pathway that their identifiers have in BiGG, VMH, KEGG or MetaCyc, so a group may be only a fragment of its pathway.

- 2-Demethylmenaquinol 8 + Fumarate → 2-Demethylmenaquinone 8 + Succinate in the cytosol. Fumarate reductase (EC 1.3.99.1), encoded by (KONNABIK_01339 and KONNABIK_01340 and KONNABIK_01342) or (KONNABIK_01339 and KONNABIK_01340 and KONNABIK_01341 and KONNABIK_01342). MetaNetX MNXR99639.
- ATP + Coenzyme A + Succinate ⇌ ADP + Phosphate + Succinyl-CoA in the cytosol. Succinyl-CoA synthetase (ADP-forming) (EC 6.2.1.5), encoded by KONNABIK_03601 or KONNABIK_03848 or (KONNABIK_03601 and KONNABIK_03602). Rhea 17661, 17662; KEGG R00405; MetaNetX MNXR104635.
- Fumarate + H2O ⇌ L-Malate in the cytosol. Fumarase (EC 4.2.1.2), encoded by KONNABIK_03960 or KONNABIK_03961. Rhea 12460, 12461; KEGG R01082; MetaNetX MNXR99705.
- L-Malate + Nicotinamide adenine dinucleotide ⇌ H+ + Nicotinamide adenine dinucleotide - reduced + Oxaloacetate in the cytosol. Malate dehydrogenase (EC 1.1.1.299, 1.1.1.37), encoded by KONNABIK_02003. Rhea 21432, 21433; KEGG R00342; MetaNetX MNXR101439.
- Acetyl-CoA + H2O + Oxaloacetate → Citrate + Coenzyme A + H+ in the cytosol. Citrate synthase (EC 2.3.3.1, 2.3.3.16, 2.3.3.3), encoded by KONNABIK_03609. Rhea 16845, 16846; KEGG R00351; MetaNetX MNXR96920.
- Citrate ⇌ Cis-Aconitate + H2O in the cytosol. Aconitase (half-reaction A, Citrate hydro-lyase) (EC 4.2.1.3), encoded by KONNABIK_00639 or KONNABIK_00997. Rhea 10228, 10229; KEGG R01325; MetaNetX MNXR95386.
- Cis-Aconitate + H2O ⇌ Isocitrate in the cytosol. Aconitase (half-reaction B, Isocitrate hydro-lyase) (EC 4.2.1.3), encoded by KONNABIK_00639 or KONNABIK_00997. Rhea 22144, 22145; KEGG R01900; MetaNetX MNXR95387.
- Isocitrate + Nicotinamide adenine dinucleotide phosphate ⇌ 2-Oxoglutarate + CO2 + Nicotinamide adenine dinucleotide phosphate - reduced in the cytosol. Isocitrate dehydrogenase (NADP) (EC 1.1.1.42), encoded by KONNABIK_02199. Rhea 19629, 19630; KEGG R00267; MetaNetX MNXR100781.
- 2-Oxoglutarate + Coenzyme A + Nicotinamide adenine dinucleotide → CO2 + Nicotinamide adenine dinucleotide - reduced + Succinyl-CoA in the cytosol. 2-Oxogluterate dehydrogenase (EC 1.2.1.52, 1.2.4.2, 1.8.1.4, 2.3.1.61), encoded by KONNABIK_01001 and KONNABIK_03603 and KONNABIK_03604. Rhea 27786, 27787; KEGG R08549; MetaNetX MNXR95655.
- Citrate → Acetate + Oxaloacetate in the cytosol. Citrate lyase (EC 4.1.3.6), encoded by KONNABIK_02561 or KONNABIK_02563 or (KONNABIK_02561 and KONNABIK_02563) or (KONNABIK_02561 and KONNABIK_02562 and KONNABIK_02563) or (KONNABIK_02560 and KONNABIK_02561 and KONNABIK_02562 and KONNABIK_02563). Rhea 10760, 10761; KEGG R00362; MetaNetX MNXR96731.
- L-Malate + Ubiquinone-8 → Oxaloacetate + Ubiquinol-8 in the cytosol. Malate dehydrogenase (ubiquinone 8 as acceptor), encoded by KONNABIK_00118. Rhea 29083, 29084; MetaNetX MNXR101440.
- L-Malate + Menaquinone 8 → Menaquinol 8 + Oxaloacetate in the cytosol. Malate dehydrogenase (menaquinone 8 as acceptor), encoded by KONNABIK_00118. Rhea 29087, 29088; MetaNetX MNXR101441.
- Fumarate + Menaquinol 8 → Menaquinone 8 + Succinate in the cytosol. Fumarate reductase, encoded by (KONNABIK_01339 and KONNABIK_01340 and KONNABIK_01342) or (KONNABIK_01339 and KONNABIK_01340 and KONNABIK_01341 and KONNABIK_01342). Rhea 29215, 29216; MetaNetX MNXR99637.

Subsystem: Citric Acid Cycle